1262755.0 (lanl/friendlyNets): ubiquinol-8 biosynthesis (eukaryotic)
Organism: Blautia sp. CAG:237
3 reactions.
The model file names no subsystems; reactions are grouped by the subsystem or pathway that their identifiers have in BiGG, VMH, KEGG or MetaCyc, so a group may be only a fragment of its pathway.

- NADPH + O2 + H+ + 3-Octaprenyl-4-hydroxybenzoate -> 3,4-dihydroxy-5-all-trans-octaprenylbenzoate + H2O + NADP in the cytosol. RXN-9277 (EC 1.14.13.-), no gene assigned.
- S-Adenosyl-L-methionine + 3,4-dihydroxy-5-all-trans-octaprenylbenzoate -> S-Adenosyl-homocysteine + H+ + 3-(3,7,11,15,19,23-octamethyltetracosa-2,6,10,14,18,22-hexaenyl) -4-hydroxy-5-methoxy-benzoic acid in the cytosol. 3-octaprenyl-4,5-dihydroxybenzoate methyltransferase (EC 2.1.1.114), no gene assigned.
- 3-(3,7,11,15,19,23-octamethyltetracosa-2,6,10,14,18,22-hexaenyl) -4-hydroxy-5-methoxy-benzoic acid + H+ -> CO2 + 2-Octaprenyl-6-methoxyphenol in the cytosol. RXN-9283 (EC 4.1.1.-), no gene assigned.